Metabolic pathways - Escherichia coli O150:H5 SE15 (commensal) (part 5 of 10)
KEGG pathway ese01100
Organism: Escherichia coli O150:H5 SE15 (commensal) (Prokaryotes > Bacteria > Enterobacteria > Escherichia)
Projected from a reference pathway through KEGG orthologs, so not all of it need apply to this organism.

CMP-KDO biosynthesis, ribulose-5P => CMP-KDO (module M00063, complete in this genome)
Step 1: D-Ribulose 5-phosphate <=> D-Arabinose 5-phosphate. D-Arabinose 5-phosphate <=> D-Ribulose 5-phosphate (R01530, EC 5.3.1.13). Catalysed by arabinose-5-phosphate isomerase: ECSF_2628, ECSF_2771, ECSF_3029.
Step 2: D-Arabinose 5-phosphate <=> 3-Deoxy-D-manno-octulosonate 8-phosphate. 3-Deoxy-D-manno-octulosonate 8-phosphate + Orthophosphate <=> Phosphoenolpyruvate + D-Arabinose 5-phosphate + H2O (R03254, EC 2.5.1.55). Catalysed by 2-dehydro-3-deoxyphosphooctonate aldolase (KDO 8-P synthase): ECSF_1191.
Step 3: 3-Deoxy-D-manno-octulosonate 8-phosphate <=> 3-Deoxy-D-manno-octulosonate. 3-Deoxy-D-manno-octulosonate 8-phosphate + H2O <=> 3-Deoxy-D-manno-octulosonate + Orthophosphate (R03350, EC 3.1.3.45). Catalysed by 3-deoxy-D-manno-octulosonate 8-phosphate phosphatase (KDO 8-P phosphatase): ECSF_3030.
Step 4: 3-Deoxy-D-manno-octulosonate <=> CMP-3-deoxy-D-manno-octulosonate. CTP + 3-Deoxy-D-manno-octulosonate <=> Diphosphate + CMP-3-deoxy-D-manno-octulosonate (R03351, EC 2.7.7.38). Catalysed by 3-deoxy-manno-octulosonate cytidylyltransferase (CMP-KDO synthetase): ECSF_0839, ECSF_2774.

Assimilatory sulfate reduction, sulfate => H2S (module M00176, complete in this genome)
Step 1: Sulfate <=> Adenylyl sulfate. ATP + Sulfate <=> Diphosphate + Adenylyl sulfate (R00529, EC 2.7.7.4). Catalysed by sulfate adenylyltransferase subunit 1: ECSF_2547; sulfate adenylyltransferase subunit 2: ECSF_2548.
Step 2: Adenylyl sulfate <=> 3'-Phosphoadenylyl sulfate. ATP + Adenylyl sulfate <=> ADP + 3'-Phosphoadenylyl sulfate (R00509, EC 2.7.1.25). Catalysed by adenylylsulfate kinase: ECSF_2546.
Step 3: 3'-Phosphoadenylyl sulfate <=> Sulfite. Thioredoxin + 3'-Phosphoadenylyl sulfate <=> Thioredoxin disulfide + Sulfite + Adenosine 3',5'-bisphosphate (R02021, EC 1.8.4.8). Catalysed by phosphoadenosine phosphosulfate reductase: ECSF_2551.
Step 4: Sulfite <=> Hydrogen sulfide. Hydrogen sulfide + 3 NADP+ + 3 H2O <=> Sulfite + 3 NADPH + 3 H+ (R00858, EC 1.8.1.2). Catalysed by sulfite reductase (NADPH) flavoprotein alpha-component: ECSF_2553; sulfite reductase (NADPH) hemoprotein beta-component: ECSF_2552.

Glycine cleavage system (module M00621, complete in this genome)
Step 1: Glycine + Lipoylprotein <=> [Protein]-S8-aminomethyldihydrolipoyllysine + CO2 (R03425, EC 1.4.4.2). Catalysed by glycine cleavage system P protein (glycine dehydrogenase): ECSF_2697.
Step 2: [Protein]-S8-aminomethyldihydrolipoyllysine + Tetrahydrofolate <=> Dihydrolipoylprotein + 5,10-Methylenetetrahydrofolate + Ammonia (R04125, EC 2.1.2.10). Catalysed by glycine cleavage system T protein (aminomethyltransferase): ECSF_2699.
Step 3: Dihydrolipoylprotein <=> Lipoylprotein. Dihydrolipoylprotein + NAD+ <=> Lipoylprotein + NADH + H+ (R03815, EC 1.8.1.4). Catalysed by dihydrolipoyl dehydrogenase: ECSF_0129, ECSF_3918.
Step 4: From the substrate of step 2: Glycine + Tetrahydrofolate <=> Ammonia + 5,10-Methylenetetrahydrofolate. Glycine + Tetrahydrofolate + NAD+ <=> 5,10-Methylenetetrahydrofolate + Ammonia + CO2 + NADH + H+ (R01221, EC 1.4.1.27). Catalysed by glycine cleavage system P protein (glycine dehydrogenase): ECSF_2697; dihydrolipoyl dehydrogenase: ECSF_0129, ECSF_3918; glycine cleavage system T protein (aminomethyltransferase): ECSF_2699; glycine cleavage system H protein: ECSF_2698.

Galactose degradation, Leloir pathway, galactose => alpha-D-glucose-1P (module M00632, complete in this genome)
Step 1: D-Galactose <=> alpha-D-Galactose (R10619, EC 5.1.3.3). Catalysed by aldose 1-epimerase: ECSF_0682, ECSF_2382, ECSF_3730.
Step 2: alpha-D-Galactose <=> alpha-D-Galactose 1-phosphate. ATP + alpha-D-Galactose <=> ADP + alpha-D-Galactose 1-phosphate (R01092, EC 2.7.1.6). Catalysed by galactokinase: ECSF_0683.
Step 3: alpha-D-Galactose 1-phosphate + UDP-glucose <=> UDP-alpha-D-galactose + D-Glucose 1-phosphate. UDP-glucose + alpha-D-Galactose 1-phosphate <=> D-Glucose 1-phosphate + UDP-alpha-D-galactose (R00955, EC 2.7.7.12). Catalysed by UDPglucose--hexose-1-phosphate uridylyltransferase: ECSF_0684.
Step 4: UDP-alpha-D-galactose <=> UDP-glucose. UDP-glucose <=> UDP-alpha-D-galactose (R00291, EC 5.1.3.2). Catalysed by UDP-glucose 4-epimerase: ECSF_0685.

Leucine biosynthesis, 2-oxoisovalerate => 2-oxoisocaproate (module M00432, complete in this genome)
Step 1: 3-Methyl-2-oxobutanoic acid + Acetyl-CoA <=> alpha-Isopropylmalate. alpha-Isopropylmalate + CoA <=> Acetyl-CoA + 3-Methyl-2-oxobutanoic acid + H2O (R01213, EC 2.3.3.13). Catalysed by 2-isopropylmalate synthase: ECSF_0084.
Step 2: alpha-Isopropylmalate => (2R,3S)-3-Isopropylmalate. alpha-Isopropylmalate <=> 2-Isopropylmaleate + H2O (R03968, EC 4.2.1.33). Catalysed by 3-isopropylmalate/(R)-2-methylmalate dehydratase large subunit: ECSF_0082; 3-isopropylmalate/(R)-2-methylmalate dehydratase small subunit: ECSF_0081. Then: (2R,3S)-3-Isopropylmalate <=> 2-Isopropylmaleate + H2O (R04001, EC 4.2.1.33). Catalysed by 3-isopropylmalate/(R)-2-methylmalate dehydratase large subunit: ECSF_0082; 3-isopropylmalate/(R)-2-methylmalate dehydratase small subunit: ECSF_0081.
Step 3: (2R,3S)-3-Isopropylmalate <=> 4-Methyl-2-oxopentanoate. (2R,3S)-3-Isopropylmalate + NAD+ <=> (2S)-2-Isopropyl-3-oxosuccinate + NADH + H+ (R04426, EC 1.1.1.85). Catalysed by 3-isopropylmalate dehydrogenase: ECSF_0083. Then: 4-Methyl-2-oxopentanoate + CO2 <=> (2S)-2-Isopropyl-3-oxosuccinate (R01652). Non-enzymatic.

Fatty acid biosynthesis, initiation (module M00082, complete in this genome)
Step 1: Acetyl-CoA <=> Malonyl-CoA. ATP + Acetyl-CoA + HCO3- <=> ADP + Orthophosphate + Malonyl-CoA (R00742, EC 6.4.1.2). Catalysed by acetyl-CoA carboxylase, biotin carboxylase subunit: ECSF_3080; acetyl-CoA carboxylase carboxyl transferase subunit alpha: ECSF_0200; acetyl-CoA carboxylase carboxyl transferase subunit beta: ECSF_2193; acetyl-CoA carboxylase biotin carboxyl carrier protein: ECSF_3079.
Step 2: Malonyl-CoA <=> Malonyl-[acyl-carrier protein]. Malonyl-CoA + Acyl-carrier protein <=> CoA + Malonyl-[acyl-carrier protein] (R01626, EC 2.3.1.39). Catalysed by [acyl-carrier-protein] S-malonyltransferase: ECSF_0991.
Step 3: From the substrate of step 1: Acetyl-CoA <=> Acetyl-[acyl-carrier protein]. Reaction R01624. No gene is listed for this step.
Step 4: Acetyl-[acyl-carrier protein] + Malonyl-[acyl-carrier protein] <=> Acetoacetyl-[acp]. Reaction R04355 (ECSF_2200, ECSF_0994), as in step 1 of module M00083.
  Alternative to steps 3-4: Acetyl-CoA + Malonyl-[acyl-carrier protein] <=> Acetoacetyl-[acp]. Acetyl-CoA + Malonyl-[acyl-carrier protein] <=> Acetoacetyl-[acp] + CoA + CO2 (R10707, EC 2.3.1.180). Catalysed by 3-oxoacyl-[acyl-carrier-protein] synthase III: ECSF_0990, ECSF_1206.

Pyruvate oxidation, pyruvate => acetyl-CoA (module M00307, complete in this genome)
Step 1: Pyruvate + Thiamin diphosphate => 2-(alpha-Hydroxyethyl)thiamine diphosphate. Pyruvate + Thiamin diphosphate <=> 2-(alpha-Hydroxyethyl)thiamine diphosphate + CO2 (R00014, EC 1.2.4.1, 2.2.1.6). Catalysed by pyruvate dehydrogenase E1 component: ECSF_0127; acetolactate synthase I/II/III large subunit: ECSF_0087, ECSF_3519, ECSF_3609; acetolactate synthase I/III small subunit: ECSF_0088, ECSF_3518; acetolactate synthase II small subunit: ECSF_3610.
Step 2: 2-(alpha-Hydroxyethyl)thiamine diphosphate + Enzyme N6-(lipoyl)lysine <=> [Dihydrolipoyllysine-residue acetyltransferase] S-acetyldihydrolipoyllysine + Thiamin diphosphate (R03270, EC 1.2.4.1). Catalysed by pyruvate dehydrogenase E1 component: ECSF_0127.
Step 3: [Dihydrolipoyllysine-residue acetyltransferase] S-acetyldihydrolipoyllysine => Acetyl-CoA + Enzyme N6-(dihydrolipoyl)lysine. Acetyl-CoA + Enzyme N6-(dihydrolipoyl)lysine <=> CoA + [Dihydrolipoyllysine-residue acetyltransferase] S-acetyldihydrolipoyllysine (R02569, EC 2.3.1.12). Catalysed by pyruvate dehydrogenase E2 component (dihydrolipoyllysine-residue acetyltransferase): ECSF_0128.
  Alternative to steps 1-3: Pyruvate <=> Acetyl-CoA. Pyruvate + CoA + NAD+ <=> Acetyl-CoA + CO2 + NADH + H+ (R00209, EC 1.2.1.104). Catalysed by pyruvate dehydrogenase E1 component: ECSF_0127; dihydrolipoyl dehydrogenase: ECSF_0129, ECSF_3918; pyruvate dehydrogenase E2 component (dihydrolipoyllysine-residue acetyltransferase): ECSF_0128. Alternatively: 2 Reduced ferredoxin + Acetyl-CoA + CO2 + 2 H+ <=> 2 Oxidized ferredoxin + Pyruvate + CoA (R01196, EC 1.2.7.1). Catalysed by pyruvate-ferredoxin/flavodoxin oxidoreductase: ECSF_1330. Alternatively: Pyruvate + CoA + Oxidized flavodoxin <=> Acetyl-CoA + CO2 + Reduced flavodoxin (R10866, EC 1.2.8.1). Catalysed by pyruvate-ferredoxin/flavodoxin oxidoreductase: ECSF_1330.
Step 4: Enzyme N6-(dihydrolipoyl)lysine <=> Enzyme N6-(lipoyl)lysine. Reaction R07618 (ECSF_0129, ECSF_3918), as in step 6 of module M00009.

dTDP-L-Rha biosynthesis, Glc-1P => dTDP-L-Rha (module M00793, complete in this genome)
Step 1: D-Glucose 1-phosphate <=> dTDP-glucose. dTTP + D-Glucose 1-phosphate <=> Diphosphate + dTDP-glucose (R02328, EC 2.7.7.24). Catalysed by glucose-1-phosphate thymidylyltransferase: ECSF_1928, ECSF_3629.
Step 2: dTDP-glucose <=> dTDP-4-oxo-6-deoxy-D-glucose. dTDP-glucose <=> dTDP-4-oxo-6-deoxy-D-glucose + H2O (R06513, EC 4.2.1.46). Catalysed by dTDP-glucose 4,6-dehydratase: ECSF_1930, ECSF_3628.
Step 3: dTDP-4-oxo-6-deoxy-D-glucose <=> dTDP-4-dehydro-beta-L-rhamnose (R06514, EC 5.1.3.13). Catalysed by dTDP-4-dehydrorhamnose 3,5-epimerase: ECSF_1927.
Step 4: dTDP-4-dehydro-beta-L-rhamnose <=> dTDP-L-rhamnose. dTDP-L-rhamnose + NADP+ <=> dTDP-4-dehydro-beta-L-rhamnose + NADPH + H+ (R02777, EC 1.1.1.133). Catalysed by dTDP-4-dehydrorhamnose reductase: ECSF_1929.

Glycogen biosynthesis, glucose-1P => glycogen/starch (module M00854, complete in this genome)
Step 1: D-Glucose 1-phosphate <=> UDP-glucose. UTP + D-Glucose 1-phosphate <=> Diphosphate + UDP-glucose (R00289, EC 2.7.7.9). Catalysed by UTP--glucose-1-phosphate uridylyltransferase: ECSF_1217, ECSF_1931.
Step 2: UDP-glucose <=> Amylose. Reaction R00292. No gene is listed for this step.
Step 3: From the substrate of step 1: D-Glucose 1-phosphate <=> ADP-glucose. ATP + D-Glucose 1-phosphate <=> Diphosphate + ADP-glucose (R00948, EC 2.7.7.27). Catalysed by glucose-1-phosphate adenylyltransferase: ECSF_3251.
Step 4: ADP-glucose <=> Amylose. ADP-glucose + Amylose <=> ADP + Amylose (R02421, EC 2.4.1.21). Catalysed by starch synthase: ECSF_3250.
Step 5: Amylose <=> Starch (R02110, EC 2.4.1.18). Catalysed by 1,4-alpha-glucan branching enzyme: ECSF_3253.

Lipoic acid biosynthesis, plants and bacteria, octanoyl-ACP => dihydrolipoyl-E2/H (module M00881, complete in this genome)
Step 1: Octanoyl-[acp] <=> [Lipoyl-carrier protein E2]-N6-octanoyl-L-lysine. Octanoyl-[acp] + Lipoyl-carrier protein E2 <=> [Lipoyl-carrier protein E2]-N6-octanoyl-L-lysine + Acyl-carrier protein (R12427, EC 2.3.1.181). Catalysed by lipoyl(octanoyl) transferase: ECSF_0569.
Step 2: [Lipoyl-carrier protein E2]-N6-octanoyl-L-lysine <=> Enzyme N6-(dihydrolipoyl)lysine. [Lipoyl-carrier protein E2]-N6-octanoyl-L-lysine + [Fe-S] cluster scaffold protein carrying a [4Fe-4S]2+ cluster + 2 S-Adenosyl-L-methionine + 2 Reduced [2Fe-2S] ferredoxin + 8 H+ <=> Enzyme N6-(dihydrolipoyl)lysine + [Fe-S] cluster scaffold protein + 2 Hydrogen sulfide + 4 Fe2+ + 2 L-Methionine + 2 5'-Deoxyadenosine + 2 Oxidized [2Fe-2S] ferredoxin (R12423, EC 2.8.1.8). Catalysed by lipoyl synthase: ECSF_0567.
Step 3: From the substrate of step 1: Octanoyl-[acp] <=> [Glycine cleavage system H]-N6-octanoyl-L-lysine. Octanoyl-[acp] + Glycine cleavage system H <=> [Glycine cleavage system H]-N6-octanoyl-L-lysine + Acyl-carrier protein (R12428, EC 2.3.1.181). Catalysed by lipoyl(octanoyl) transferase: ECSF_0569.
Step 4: [Glycine cleavage system H]-N6-octanoyl-L-lysine <=> Dihydrolipoylprotein. [Glycine cleavage system H]-N6-octanoyl-L-lysine + [Fe-S] cluster scaffold protein carrying a [4Fe-4S]2+ cluster + 2 S-Adenosyl-L-methionine + 2 Reduced [2Fe-2S] ferredoxin + 8 H+ <=> Dihydrolipoylprotein + [Fe-S] cluster scaffold protein + 2 Hydrogen sulfide + 4 Fe2+ + 2 L-Methionine + 2 5'-Deoxyadenosine + 2 Oxidized [2Fe-2S] ferredoxin (R12424, EC 2.8.1.8). Catalysed by lipoyl synthase: ECSF_0567.

Guanine ribonucleotide degradation, GMP => Urate (module M00959, complete in this genome)
Step 1: GMP <=> Guanosine. GMP + H2O <=> Guanosine + Orthophosphate (R01227, EC 3.1.3.5, 3.1.3.-). Catalysed by 5'-nucleotidase: ECSF_0603; 5'/3'-nucleotidase: ECSF_2540; 5'-nucleotidase / UDP-sugar diphosphatase: ECSF_0440; GMP/IMP 5'-nucleotidase: ECSF_3220.
Step 2: Guanosine <=> Guanine. Guanosine + Orthophosphate <=> Guanine + alpha-D-Ribose 1-phosphate (R02147, EC 2.4.2.1). Catalysed by purine-nucleoside phosphorylase: ECSF_2270; purine-nucleoside phosphorylase: ECSF_4317; purine-nucleoside/S-methyl-5'-thioadenosine phosphorylase / adenosine deaminase: ECSF_2431; purine/pyrimidine-nucleoside phosphorylase: ECSF_0352.
Step 3: Guanine <=> Xanthine. Guanine + H2O <=> Xanthine + Ammonia (R01676, EC 3.5.4.3). Catalysed by guanine deaminase: ECSF_2679.
Step 4: Xanthine <=> Urate. Reaction R02103 (ECSF_2662, ECSF_2663, ECSF_2664), as in step 7 of module M00958.

Thiamine salvage pathway, HMP/HET => TMP (module M00899, complete in this genome)
Step 1: 5-(2-Hydroxyethyl)-4-methylthiazole <=> 4-Methyl-5-(2-phosphooxyethyl)thiazole. ATP + 5-(2-Hydroxyethyl)-4-methylthiazole <=> ADP + 4-Methyl-5-(2-phosphooxyethyl)thiazole (R04448, EC 2.7.1.50). Catalysed by hydroxyethylthiazole kinase: ECSF_1986.
Step 2: New starting compound: 4-Amino-5-hydroxymethyl-2-methylpyrimidine <=> 4-Amino-2-methyl-5-(phosphooxymethyl)pyrimidine. ATP + 4-Amino-5-hydroxymethyl-2-methylpyrimidine <=> ADP + 4-Amino-2-methyl-5-(phosphooxymethyl)pyrimidine (R03471, EC 2.7.1.49). Catalysed by hydroxymethylpyrimidine/phosphomethylpyrimidine kinase: ECSF_1985.
Step 3: 4-Amino-2-methyl-5-(phosphooxymethyl)pyrimidine <=> 4-Amino-5-hydroxymethyl-2-methylpyrimidine diphosphate. Reaction R04509 (ECSF_1985), as in step 7 of module M00127.
Step 4: 4-Amino-5-hydroxymethyl-2-methylpyrimidine diphosphate + 4-Methyl-5-(2-phosphooxyethyl)thiazole <=> Thiamin monophosphate. 4-Amino-5-hydroxymethyl-2-methylpyrimidine diphosphate + 4-Methyl-5-(2-phosphooxyethyl)thiazole <=> Diphosphate + Thiamin monophosphate (R03223, EC 2.5.1.3). Catalysed by thiamine-phosphate pyrophosphorylase: ECSF_3847.

dTDP-D-Fuc4NAc biosynthesis, Glc-1P => dTDP-D-Fuc4NAc (module M01025, complete in this genome)
Step 1: D-Glucose 1-phosphate <=> dTDP-glucose. Reaction R02328 (ECSF_1928, ECSF_3629), as in step 1 of module M00793.
Step 2: dTDP-glucose <=> dTDP-4-oxo-6-deoxy-D-glucose. Reaction R06513 (ECSF_1930, ECSF_3628), as in step 2 of module M00793.
Step 3: dTDP-4-oxo-6-deoxy-D-glucose <=> dTDP-4-amino-4,6-dideoxy-D-galactose. dTDP-4-amino-4,6-dideoxy-D-galactose + 2-Oxoglutarate <=> dTDP-4-oxo-6-deoxy-D-glucose + L-Glutamate (R04438, EC 2.6.1.59). Catalysed by dTDP-4-amino-4,6-dideoxygalactose transaminase: ECSF_3631.
Step 4: dTDP-4-amino-4,6-dideoxy-D-galactose <=> dTDP-4-acetamido-4,6-dideoxy-alpha-D-galactose. Acetyl-CoA + dTDP-4-amino-4,6-dideoxy-D-galactose <=> CoA + dTDP-4-acetamido-4,6-dideoxy-alpha-D-galactose (R10142, EC 2.3.1.210). Catalysed by dTDP-4-amino-4,6-dideoxy-D-galactose acyltransferase: ECSF_3630.

Serine biosynthesis, glycerate-3P => serine (module M00020, complete in this genome)
Step 1: 3-Phospho-D-glycerate <=> 3-Phosphonooxypyruvate. 3-Phospho-D-glycerate + NAD+ <=> 3-Phosphonooxypyruvate + NADH + H+ (R01513, EC 1.1.1.95). Catalysed by D-3-phosphoglycerate dehydrogenase / 2-oxoglutarate reductase: ECSF_2627, ECSF_2706.
Step 2: 3-Phosphonooxypyruvate <=> O-Phospho-L-serine. O-Phospho-L-serine + 2-Oxoglutarate <=> 3-Phosphonooxypyruvate + L-Glutamate (R04173, EC 2.6.1.52). Catalysed by phosphoserine aminotransferase: ECSF_0828.
Step 3: O-Phospho-L-serine <=> L-Serine. O-Phospho-L-serine + H2O <=> L-Serine + Orthophosphate (R00582, EC 3.1.3.3). Catalysed by phosphoserine phosphatase: ECSF_4321.

Phenylalanine biosynthesis, chorismate => phenylpyruvate => phenylalanine (module M00024, complete in this genome)
Step 1: Chorismate <=> Prephenate (R01715, EC 5.4.99.5). Catalysed by chorismate mutase / prephenate dehydratase: ECSF_2435; chorismate mutase / prephenate dehydrogenase: ECSF_2436.
Step 2: Prephenate <=> Phenylpyruvate. Prephenate <=> Phenylpyruvate + H2O + CO2 (R01373, EC 4.2.1.51). Catalysed by chorismate mutase / prephenate dehydratase: ECSF_2435.
Step 3: Phenylpyruvate <=> L-Phenylalanine. L-Phenylalanine + 2-Oxoglutarate <=> Phenylpyruvate + L-Glutamate (R00694, EC 2.6.1.1, 2.6.1.57, 2.6.1.9). Catalysed by aspartate aminotransferase: ECSF_0849; histidinol-phosphate aminotransferase: ECSF_1911; aromatic-amino-acid transaminase: ECSF_3915.

Tyrosine biosynthesis, chorismate => HPP => tyrosine (module M00025, complete in this genome)
Step 1: Chorismate <=> Prephenate. Reaction R01715 (ECSF_2435, ECSF_2436), as in step 1 of module M00024.
Step 2: Prephenate <=> 3-(4-Hydroxyphenyl)pyruvate. Prephenate + NAD+ <=> 3-(4-Hydroxyphenyl)pyruvate + CO2 + NADH + H+ (R01728, EC 1.3.1.12). Catalysed by chorismate mutase / prephenate dehydrogenase: ECSF_2436.
Step 3: 3-(4-Hydroxyphenyl)pyruvate <=> L-Tyrosine. L-Tyrosine + 2-Oxoglutarate <=> 3-(4-Hydroxyphenyl)pyruvate + L-Glutamate (R00734, EC 2.6.1.1, 2.6.1.57, 2.6.1.9). Catalysed by aspartate aminotransferase: ECSF_0849; histidinol-phosphate aminotransferase: ECSF_1911; aromatic-amino-acid transaminase: ECSF_3915.

Proline biosynthesis, glutamate => proline (module M00015, complete in this genome)
Step 1: L-Glutamate <=> L-Glutamyl 5-phosphate. ATP + L-Glutamate <=> ADP + L-Glutamyl 5-phosphate (R00239, EC 2.7.2.11). Catalysed by glutamate 5-kinase: ECSF_0245.
Step 2: L-Glutamyl 5-phosphate <=> L-Glutamate 5-semialdehyde. L-Glutamate 5-semialdehyde + Orthophosphate + NADP+ <=> L-Glutamyl 5-phosphate + NADPH + H+ (R03313, EC 1.2.1.41). Catalysed by glutamate-5-semialdehyde dehydrogenase: ECSF_0246.
Step 3: L-Glutamate 5-semialdehyde <=> (S)-1-Pyrroline-5-carboxylate. L-Glutamate 5-semialdehyde <=> (S)-1-Pyrroline-5-carboxylate + H2O (R03314). Non-enzymatic.
Step 4: (S)-1-Pyrroline-5-carboxylate <=> L-Proline. L-Proline + NADP+ <=> (S)-1-Pyrroline-5-carboxylate + NADPH + H+ (R01251, EC 1.5.1.2). Catalysed by pyrroline-5-carboxylate reductase: ECSF_0347.

Betaine biosynthesis, choline => betaine (module M00555, complete in this genome)
Step 1: Choline <=> Betaine aldehyde. Choline + Acceptor <=> Betaine aldehyde + Reduced acceptor (R01025, EC 1.1.99.1). Catalysed by choline dehydrogenase: ECSF_0289.
Step 2: Betaine aldehyde <=> Betaine. Betaine aldehyde + NAD+ + H2O <=> Betaine + NADH + 2 H+ (R02565, EC 1.2.1.8). Catalysed by betaine-aldehyde dehydrogenase: ECSF_0290. Alternatively: Betaine aldehyde + NADP+ + H2O <=> Betaine + NADPH + 2 H+ (R02566, EC 1.2.1.8). Catalysed by betaine-aldehyde dehydrogenase: ECSF_0290.

Phosphatidylethanolamine (PE) biosynthesis, PA => PS => PE (module M00093, complete in this genome)
Step 1: Phosphatidate <=> CDP-diacylglycerol. CTP + Phosphatidate <=> Diphosphate + CDP-diacylglycerol (R01799, EC 2.7.7.41). Catalysed by phosphatidate cytidylyltransferase: ECSF_0190.
Step 2: CDP-diacylglycerol <=> Phosphatidylserine. CDP-diacylglycerol + L-Serine <=> CMP + Phosphatidylserine (R01800, EC 2.7.8.8). Catalysed by CDP-diacylglycerol---serine O-phosphatidyltransferase: ECSF_2424.
Step 3: Phosphatidylserine <=> Phosphatidylethanolamine. Phosphatidylserine <=> Phosphatidylethanolamine + CO2 (R02055, EC 4.1.1.65). Catalysed by phosphatidylserine decarboxylase: ECSF_4049.

Arginine biosynthesis, ornithine => arginine (module M00844, complete in this genome)
Step 1: Carbamoyl phosphate + L-Ornithine <=> L-Citrulline. Carbamoyl phosphate + L-Ornithine <=> Orthophosphate + L-Citrulline (R01398, EC 2.1.3.3). Catalysed by ornithine carbamoyltransferase: ECSF_4138, ECSF_4142.
Step 2: L-Citrulline + L-Aspartate <=> N-(L-Arginino)succinate. ATP + L-Citrulline + L-Aspartate <=> AMP + Diphosphate + N-(L-Arginino)succinate (R01954, EC 6.3.4.5). Catalysed by argininosuccinate synthase: ECSF_3005.
Step 3: N-(L-Arginino)succinate <=> L-Arginine + Fumarate. N-(L-Arginino)succinate <=> Fumarate + L-Arginine (R01086, EC 4.3.2.1). Catalysed by argininosuccinate lyase: ECSF_3821.

Sulfoquinovose degradation, sulfoglycolytic Embden-Meyerhof pathway, beta-sulfoquinovose => (S)-DHPS (module M01049, complete in this genome)
Step 1: 6-Sulfo-beta-D-quinovose <=> 6-Deoxy-6-sulfo-D-fructose (R10765, EC 5.3.1.31). Catalysed by sulfoquinovose isomerase: ECSF_3731.
Step 2: 6-Deoxy-6-sulfo-D-fructose <=> 6-Deoxy-6-sulfo-D-fructose 1-phosphate. ATP + 6-Deoxy-6-sulfo-D-fructose <=> ADP + 6-Deoxy-6-sulfo-D-fructose 1-phosphate (R10970, EC 2.7.1.184). Catalysed by sulfofructose kinase: ECSF_3734.
Step 3: 6-Deoxy-6-sulfo-D-fructose 1-phosphate <=> (2S)-3-Sulfolactaldehyde. 6-Deoxy-6-sulfo-D-fructose 1-phosphate <=> Glycerone phosphate + (2S)-3-Sulfolactaldehyde (R10760, EC 4.1.2.57). Catalysed by sulfofructosephosphate aldolase: ECSF_3732.
Step 4: (2S)-3-Sulfolactaldehyde <=> (2S)-2,3-Dihydroxypropane-1-sulfonate. (2S)-2,3-Dihydroxypropane-1-sulfonate + NAD+ <=> (2S)-3-Sulfolactaldehyde + NADH + H+ (R10719, EC 1.1.1.373). Catalysed by 4-hydroxybutyrate dehydrogenase / sulfolactaldehyde 3-reductase: ECSF_3733.

GDP-Man biosynthesis, Fru-6P => GDP-Man (module M01000, complete in this genome)
Step 1: D-Fructose 6-phosphate <=> D-Mannose 6-phosphate. D-Mannose 6-phosphate <=> D-Fructose 6-phosphate (R00772, EC 5.3.1.8). Catalysed by mannose-6-phosphate isomerase: ECSF_1474.
Step 2: D-Mannose 6-phosphate <=> D-Mannose 1-phosphate (R01818, EC 5.4.2.8). Catalysed by phosphomannomutase: ECSF_1937.
Step 3: D-Mannose 1-phosphate <=> GDP-mannose. GTP + D-Mannose 1-phosphate <=> Diphosphate + GDP-mannose (R00885, EC 2.7.7.13). Catalysed by mannose-1-phosphate guanylyltransferase: ECSF_1938.

Cysteine biosynthesis, serine => cysteine (module M00021, complete in this genome)
Step 1: L-Serine <=> O-Acetyl-L-serine. L-Serine + Acetyl-CoA <=> O-Acetyl-L-serine + CoA (R00586, EC 2.3.1.30). Catalysed by serine O-acetyltransferase: ECSF_3443.
Step 2: O-Acetyl-L-serine + Hydrogen sulfide <=> L-Cysteine. O-Acetyl-L-serine + Hydrogen sulfide <=> L-Cysteine + Acetate (R00897, EC 2.5.1.47). Catalysed by cysteine synthase: ECSF_2278.

C10-C20 isoprenoid biosynthesis, bacteria (module M00364, complete in this genome)
Step 1: Dimethylallyl diphosphate + Isopentenyl diphosphate <=> Geranyl diphosphate. Dimethylallyl diphosphate + Isopentenyl diphosphate <=> Diphosphate + Geranyl diphosphate (R01658, EC 2.5.1.1). Catalysed by farnesyl diphosphate synthase: ECSF_0381.
Step 2: Geranyl diphosphate + Isopentenyl diphosphate <=> trans,trans-Farnesyl diphosphate. Geranyl diphosphate + Isopentenyl diphosphate <=> Diphosphate + trans,trans-Farnesyl diphosphate (R02003, EC 2.5.1.10). Catalysed by farnesyl diphosphate synthase: ECSF_0381.
Step 3: trans,trans-Farnesyl diphosphate + Isopentenyl diphosphate <=> Geranylgeranyl diphosphate. Reaction R02061. No gene is listed for this step.

Glutathione biosynthesis, glutamate => glutathione (module M00118, complete in this genome)
Step 1: L-Glutamate <=> gamma-L-Glutamyl-L-cysteine. ATP + L-Glutamate + L-Cysteine <=> ADP + Orthophosphate + gamma-L-Glutamyl-L-cysteine (R00894, EC 6.3.2.2). Catalysed by glutamate---cysteine ligase: ECSF_2486; glutamate---cysteine ligase / carboxylate-amine ligase: ECSF_0511.
Step 2: gamma-L-Glutamyl-L-cysteine <=> Glutathione. ATP + gamma-L-Glutamyl-L-cysteine + Glycine <=> ADP + Orthophosphate + Glutathione (R00497, EC 6.3.2.3). Catalysed by glutathione synthase: ECSF_2746.

Phosphate acetyltransferase-acetate kinase pathway, acetyl-CoA => acetate (module M00579, complete in this genome)
Step 1: Acetyl-CoA <=> Acetyl phosphate. Acetyl-CoA + Orthophosphate <=> CoA + Acetyl phosphate (R00230, EC 2.3.1.8). Catalysed by phosphotransacetylase: ECSF_2310; phosphate acetyltransferase: ECSF_2174.
Step 2: Acetyl phosphate <=> Acetate. ATP + Acetate <=> ADP + Acetyl phosphate (R00315, EC 2.7.2.1). Catalysed by acetate kinase: ECSF_2173.

Glycogen degradation, glycogen => glucose-6P (module M00855, complete in this genome)
Step 1: Starch <=> D-Glucose 1-phosphate. Starch + Orthophosphate <=> Amylose + D-Glucose 1-phosphate (R02111, EC 2.4.1.1). Catalysed by glycogen phosphorylase: ECSF_3239, ECSF_3249; 4-alpha-glucanotransferase: ECSF_3238; glycogen debranching enzyme: ECSF_3252.
Step 2: D-Glucose 1-phosphate <=> D-Glucose 6-phosphate (R08639, EC 5.4.2.2). Catalysed by phosphoglucomutase: ECSF_0626.

Proline degradation, proline => glutamate (module M00970, complete in this genome)
Step 1: L-Proline <=> (S)-1-Pyrroline-5-carboxylate. L-Proline + Quinone <=> (S)-1-Pyrroline-5-carboxylate + Hydroquinone (R01253, EC 1.5.5.2). Catalysed by RHH-type transcriptional regulator, proline utilization regulon repressor / proline dehydrogenase / delta 1-pyrroline-5-carboxylate dehydrogenase: ECSF_0920.
Step 2: (S)-1-Pyrroline-5-carboxylate <=> L-Glutamate 5-semialdehyde. L-Glutamate 5-semialdehyde <=> (S)-1-Pyrroline-5-carboxylate + H2O (R03314). Non-enzymatic.
Step 3: L-Glutamate 5-semialdehyde <=> L-Glutamate. L-Glutamate 5-semialdehyde + NADP+ + H2O <=> L-Glutamate + NADPH + H+ (R13148, EC 1.2.1.88). Catalysed by RHH-type transcriptional regulator, proline utilization regulon repressor / proline dehydrogenase / delta 1-pyrroline-5-carboxylate dehydrogenase: ECSF_0920.

GDP-L-Fuc biosynthesis, GDP-Man => GDP-L-Fuc (module M01016, complete in this genome)
Step 1: GDP-mannose <=> GDP-4-dehydro-6-deoxy-D-mannose. GDP-mannose <=> GDP-4-dehydro-6-deoxy-D-mannose + H2O (R00888, EC 4.2.1.47). Catalysed by GDPmannose 4,6-dehydratase: ECSF_1942.
Step 2: GDP-4-dehydro-6-deoxy-D-mannose <=> GDP-L-fucose. GDP-L-fucose + NADP+ <=> GDP-4-dehydro-6-deoxy-D-mannose + NADPH + H+ (R05692, EC 1.1.1.271). Catalysed by GDP-L-fucose synthase: ECSF_1941.

UDP-ManNAcA biosynthesis, UDP-GlcNAc => UDP-ManNAcA (module M01014, complete in this genome)
Step 1: UDP-N-acetyl-alpha-D-glucosamine <=> UDP-N-acetyl-D-mannosamine (R00420, EC 5.1.3.14). Catalysed by UDP-N-acetylglucosamine 2-epimerase (non-hydrolysing): ECSF_3626.
Step 2: UDP-N-acetyl-D-mannosamine <=> UDP-N-acetyl-D-mannosaminouronate. UDP-N-acetyl-D-mannosamine + 2 NAD+ + H2O <=> UDP-N-acetyl-D-mannosaminouronate + 2 NADH + 2 H+ (R03317, EC 1.1.1.336). Catalysed by UDP-N-acetyl-D-mannosaminuronic acid dehydrogenase: ECSF_3627.

Reductive pentose phosphate cycle (Calvin cycle) (module M00165, partly present)
Step 1: CO2 + D-Ribulose 1,5-bisphosphate <=> 3-Phospho-D-glycerate. Reaction R00024. No gene is listed for this step.
Step 2: 3-Phospho-D-glycerate <=> 3-Phospho-D-glyceroyl phosphate. Reaction R01512 (ECSF_2718), as in step 7 of module M00001.
Step 3: 3-Phospho-D-glyceroyl phosphate <=> D-Glyceraldehyde 3-phosphate. Reaction R01061 (ECSF_1344, ECSF_1640), as in step 6 of module M00001.
Step 4: D-Glyceraldehyde 3-phosphate <=> Glycerone phosphate. Reaction R01015 (ECSF_3779), as in step 5 of module M00001.
Step 5: D-Glyceraldehyde 3-phosphate + Glycerone phosphate <=> D-Fructose 1,6-bisphosphate. Reaction R01068 (ECSF_2717, ECSF_3494, ECSF_3495, ECSF_1979), as in step 4 of module M00001.
Step 6: D-Fructose 1,6-bisphosphate <=> D-Fructose 6-phosphate. Reaction R00762 (ECSF_2727, ECSF_3785, ECSF_4121), as in step 8 of module M00003.
Step 7: D-Fructose 6-phosphate + D-Glyceraldehyde 3-phosphate <=> D-Erythrose 4-phosphate + D-Xylulose 5-phosphate. Reaction R01067 (ECSF_0521, ECSF_0522, ECSF_2317, ECSF_2733, ECSF_3672), as in step 8 of module M00004.
Step 8: D-Erythrose 4-phosphate + Glycerone phosphate <=> Sedoheptulose 1,7-bisphosphate. Sedoheptulose 1,7-bisphosphate <=> Glycerone phosphate + D-Erythrose 4-phosphate (R01829, EC 4.1.2.13). Catalysed by fructose-bisphosphate aldolase, class II: ECSF_2717, ECSF_3494, ECSF_3495; fructose-bisphosphate aldolase, class I: ECSF_1979.
Step 9: From the product of step 7: D-Erythrose 4-phosphate + D-Fructose 6-phosphate <=> Sedoheptulose 7-phosphate + D-Glyceraldehyde 3-phosphate. Reaction R08575 (ECSF_0008, ECSF_2316), as in step 7 of module M00004.
Step 10: From the product of step 8: Sedoheptulose 1,7-bisphosphate <=> Sedoheptulose 7-phosphate. Reaction R01845. No gene is listed for this step.
Step 11: Sedoheptulose 7-phosphate + D-Glyceraldehyde 3-phosphate <=> D-Ribose 5-phosphate + D-Xylulose 5-phosphate. Reaction R01641 (ECSF_0521, ECSF_0522, ECSF_2317, ECSF_2733, ECSF_3672), as in step 6 of module M00004.
Step 12: D-Ribose 5-phosphate <=> D-Ribulose 5-phosphate. Reaction R01056 (ECSF_2707, ECSF_3971), as in step 5 of module M00004.
Step 13: From the product of step 11: D-Xylulose 5-phosphate <=> D-Ribulose 5-phosphate. Reaction R01529 (ECSF_3207), as in step 4 of module M00004.
Step 14: D-Ribulose 5-phosphate <=> D-Ribulose 1,5-bisphosphate. ATP + D-Ribulose 5-phosphate <=> ADP + D-Ribulose 1,5-bisphosphate (R01523, EC 2.7.1.19). Catalysed by phosphoribulokinase: ECSF_3182.

Reductive citrate cycle (Arnon-Buchanan cycle) (module M00173, partly present)
Step 1: Acetyl-CoA <=> Pyruvate. Reaction R01196 (ECSF_1330), as in the alternative to steps 1-3 of module M00307. Alternatively: Reaction R10866 (ECSF_1330), as in the alternative to steps 1-3 of module M00307.
Step 2: Pyruvate <=> Phosphoenolpyruvate. ATP + Pyruvate + H2O <=> AMP + Phosphoenolpyruvate + Orthophosphate (R00199, EC 2.7.9.2). Catalysed by pyruvate, water dikinase: ECSF_1562.
Step 3: Phosphoenolpyruvate <=> Oxaloacetate. Orthophosphate + Oxaloacetate <=> H2O + Phosphoenolpyruvate + CO2 (R00345, EC 4.1.1.31). Catalysed by phosphoenolpyruvate carboxylase: ECSF_3817.
Step 4: Oxaloacetate <=> (S)-Malate. Reaction R00342 (ECSF_3060), as in step 10 of module M00009.
Step 5: (S)-Malate <=> Fumarate. Reaction R01082 (ECSF_1535, ECSF_1473, ECSF_4001, ECSF_1472, ECSF_2726), as in step 9 of module M00009.
Step 6: Fumarate <=> Succinate. Reaction R02164 (ECSF_0656, ECSF_0657, ECSF_0654, ECSF_0655, ECSF_4044, ECSF_4043, ECSF_4042, ECSF_4041), as in step 8 of module M00009.
Step 7: Succinate <=> Succinyl-CoA. Reaction R00405 (ECSF_0661, ECSF_3920, ECSF_0660, ECSF_3919), as in step 7 of module M00009.
Step 8: Succinyl-CoA <=> 2-Oxoglutarate. Reaction R01197. No gene is listed for this step.
Step 9: 2-Oxoglutarate <=> Isocitrate. Reaction R00267 (ECSF_1036), as in step 3 of module M00009.
